One subsystem of 1809.26 (emmamglass/ProbioticsAndWomensHealth), a genome-scale metabolic model of Mycobacterium ulcerans: 14 reactions and 28 genes.
The model file names no subsystems; reactions are grouped by the subsystem or pathway that their identifiers have in BiGG, VMH, KEGG or MetaCyc, so a group may be only a fragment of its pathway.
Identifiers like cex:CSE_13380 are KEGG genes, often of other species, which seem to stand in for this genome's matching genes.

1. 4-imidazolone-5-propanoate amidohydrolase, EC 3.5.2.7
   4-Imidazolone-5-propanoate + H2O => N-Formimino-L-glutamate  (cytosol)
   Genes: cex:CSE_13380 or glj:GKIL_4222

2. N-Methylhistamine:Oxygen Oxidoreductase (Deaminating) (Copper-Containing), EC 1.4.3.4
   3-Methylhistamine + H2O + O2 => Methylimidazoleacetaldehyde + NH3 + H2O2  (cytosol)
   Genes: mmi:MMAR_3362 or mul:MUL_2487

3. Imidazole acetaldehyde:NAD+ oxidoreductase, EC 1.2.1.3
   Imidazole acetaldehyde + H2O + NAD <=> 4-Imidazoleacetate + NADH + 2 H+  (cytosol)
   Genes: mmi:MMAR_2875 or mul:MUL_0477 or mli:MULP_01400 or mli:MULP_04137 or mul:MUL_4760 or mmi:MMAR_4322 or mul:MUL_1122 or mul:MUL_0939

4. Phosphoribosyladenosine Triphosphate:Pyrophosphate Phosphoribosyltransferase, EC 2.4.2.17
   ATP + PRPP => Phosphoribosyl-ATP + PPi + H+  (cytosol)
   Genes: mli:MULP_03362

5. Phosphoribosyl-Atp Pyrophosphatase, EC 3.6.1.31
   H2O + Phosphoribosyl-ATP => Phosphoribosyl-AMP + PPi + 2 H+  (cytosol)
   Genes: mul:MUL_2353

6. 1-(5-phospho-D-ribosyl)-AMP 1,6-hydrolase, EC 3.5.4.19
   H2O + Phosphoribosyl-AMP <=> phosphoribosylformiminoaicar-phosphate  (cytosol)
   Genes: mul:MUL_1579

7. 1-(5-Phosphoribosyl)-5-[(5-Phosphoribosylamino)Methylideneamino]Imidazole-4-Carboxamide Ketol-Isomerase, EC 5.3.1.16
   phosphoribosylformiminoaicar-phosphate <=> phosphoribulosylformimino-AICAR-phosphate  (cytosol)
   Genes: dau:Daud_1623

8. GLUTAMIDOTRANS-RXN, EC 2.4.2.-, 4.1.3.-, 4.3.2.10
   phosphoribulosylformimino-AICAR-phosphate + L-Glutamine => D-erythro-imidazol-glycerol-phosphate + AICAR + L-Glutamate + H+  (cytosol)
   Genes: mul:MUL_1578 or mmi:MMAR_2398

9. 5-Amino-2-oxopentanoate:2-oxoglutarate aminotransferase, EC 2.6.1.9
   L-Glutamate + imidazole acetol-phosphate <=> 2-Oxoglutarate + L-histidinol-phosphate  (cytosol)
   Genes: mmi:MMAR_2396 or mmi:MMAR_5326 or mli:MULP_03541

10. HISTIDPHOS-RXN, EC 3.1.3.15
   L-histidinol-phosphate + H2O => Phosphate + L-Histidinol  (cytosol)
   Genes: pary:A4V02_02875 or mul:MUL_2430

11. Histidinol dehydrogenase, EC 1.1.1.23
   L-Histidinol + NAD <=> NADH + H+ + L-Histidinal  (cytosol)
   Genes: mul:MUL_1572

12. Histidinal dehydrogenase, EC 1.1.1.23
   L-Histidinal + H2O + NAD <=> L-Histidine + NADH + 2 H+  (cytosol)
   Genes: mul:MUL_1572

13. S-adenosyl-L-methionine:L-histidine Nalpha-methyltransferase, EC 2.1.1.44
   3 S-Adenosyl-L-methionine + L-Histidine <=> Hercynine + 3 S-Adenosyl-homocysteine + 3 H+  (cytosol)
   Genes: scl:sce7073 or mul:MUL_4285 or alo:CRK56189

14. D-erythro-1-(Imidazol-4-yl)glycerol 3-phosphate hydro-lyase, EC 4.2.1.19
   D-erythro-imidazol-glycerol-phosphate => imidazole acetol-phosphate + H2O  (cytosol)
   Genes: mul:MUL_1574

Subsystem: Histidine metabolism